Path2Models BMID000000141687: Vitamin B6 metabolism
Organism: Rubrobacter xylanophilus (strain DSM 9941 / NBRC 16129)
19 reactions and 11 genes.
The model assigns no subsystems; reactions are grouped by the KEGG pathway of their KEGG reaction, so a group may be only a fragment of its pathway. Arrows are two-way because the pipeline did not curate directions.

- H2O + pyridoxamine 5'-phosphate(1-) + dioxygen <-> NH4(+) + pyridoxal 5'-phosphate + hydrogen peroxide in the intracellular. Pyridoxamine-5'-phosphate:oxygen oxidoreductase (deaminating) (EC 1.4.3.5), encoded by Rxyl_2372 or MetaCyc_GH8O_2422_MONOMER.
- H2O + dioxygen + pyridoxaminium(1+) <-> NH4(+) + hydrogen peroxide + pyridoxal in the intracellular. Pyridoxamine:oxygen oxidoreductase (deaminating) (EC 1.4.3.5), encoded by Rxyl_2372.
- H(+) + pyridoxal 5'-phosphate + ADP <-> ATP + pyridoxal in the intracellular. ATP:pyridoxal 5'-phosphotransferase (EC 2.7.1.35), encoded by Rxyl_0612 or MetaCyc_GH8O_618_MONOMER.
- dioxygen + pyridoxine <-> hydrogen peroxide + pyridoxal in the intracellular. Pyridoxine:oxygen oxidoreductase (deaminating) (EC 1.1.3.12, 1.4.3.5), encoded by Rxyl_2372.
- H(+) + pyridoxal + NADPH <-> pyridoxine + NADP(+) in the intracellular. Pyridoxine:NADP+ 4-oxidoreductase (EC 1.1.1.65), encoded by Rxyl_2372.
- H(+) + pyridoxine 5'-phosphate(2-) + ADP <-> ATP + pyridoxine in the intracellular. ATP:pyridoxine 5'-phosphotransferase (EC 2.7.1.-, 2.7.1.35), encoded by Rxyl_0612.
- H2O + pyridoxine 5'-phosphate(2-) <-> pyridoxine + phosphate in the intracellular. pyridoxine-5'-phosphate phosphohydrolase (EC 3.1.3.74), encoded by Rxyl_0612.
- pyridoxal + phosphate <-> pyridoxal 5'-phosphate + H2O in the intracellular. pyridoxal-5'-phosphate phosphohydrolase (EC 3.1.3.74), encoded by Rxyl_0612.
- H(+) + pyridoxal 5'-phosphate + 3 H2O + L-glutamate + phosphate <-> D-ribulose 5-phosphate(2-) + L-glutamine zwitterion + D-glyceraldehyde 3-phosphate in the intracellular. Pyridoxal 5-phosphate synthase (EC 4.3.3.6), encoded by Rxyl_1317 or Rxyl_1316.
- dioxygen + pyridoxine 5'-phosphate(2-) <-> pyridoxal 5'-phosphate + hydrogen peroxide in the intracellular. Pyridoxine 5-phosphate:oxygen oxidoreductase (EC 1.4.3.5), encoded by Rxyl_2372 or MetaCyc_GH8O_2422_MONOMER.
- H(+) + pyridoxamine 5'-phosphate(1-) + ADP <-> ATP + pyridoxaminium(1+) in the intracellular. ATP:pyridoxal 5'-phosphotransferase (EC 2.7.1.35), encoded by Rxyl_0612 or MetaCyc_GH8O_618_MONOMER.
- H2O + pyridoxamine 5'-phosphate(1-) <-> pyridoxaminium(1+) + phosphate in the intracellular. pyridoxamine-5'-phosphate phosphohydrolase (EC 3.1.3.74), encoded by Rxyl_0612.
- 2 H(+) + (2S)-2-amino-3-oxo-4-(phosphonatooxy)butanoate <-> 3-ammonio-2-oxopropyl phosphate(1-) + CO(2) in the intracellular. R07406 (EC 1.1.1.262), no gene assigned.
- H(+) + 2 H2O + pyridoxine 5'-phosphate(2-) + phosphate <-> 3-ammonio-2-oxopropyl phosphate(1-) + 1-deoxy-D-xylulose 5-phosphate(2-) in the intracellular. pyridoxine 5'-phosphate synthase (EC 2.6.99.2), no gene assigned.
- H2O + 4-(phosphonooxy)-L-threonine <-> 4-hydroxy-L-threonine + phosphate in the intracellular. O-Phospho-4-hydroxy-L-threonine phospho-lyase (adding water) (EC 4.2.3.1), encoded by Rxyl_3123.
- 2 H(+) + NADH(2-) + (2S)-2-amino-3-oxo-4-(phosphonatooxy)butanoate <-> 4-(phosphonooxy)-L-threonine + NAD(+) in the intracellular. NAD-dependent threonine 4-phosphate dehydrogenase (EC 1.1.1.262), encoded by Rxyl_2988 or MetaCyc_GH8O_3050_MONOMER.
- H(+) + NADH(2-) + (R)-3-hydroxy-2-oxo-4-(phosphonatoooxy)butanoate <-> 4-O-phosphonato-D-erythronate(3-) + NAD(+) in the intracellular. 4-phospho-D-erythronate:NAD+ 2-oxidoreductase (EC 1.1.1.290), encoded by MetaCyc_GH8O_845_MONOMER.
- H2O + D-erythrose 4-phosphate(2-) + NAD(+) <-> 2 H(+) + NADH(2-) + 4-O-phosphonato-D-erythronate(3-) in the intracellular. D-erythrose 4-phosphate:NAD+ oxidoreductase (EC 1.2.1.72), encoded by MetaCyc_GH8O_2042_MONOMER.
- 2-oxoglutarate + 4-(phosphonooxy)-L-threonine <-> (R)-3-hydroxy-2-oxo-4-(phosphonatoooxy)butanoate + L-glutamate in the intracellular. O-Phospho-4-hydroxy-L-threonine:2-oxoglutarate aminotransferase (EC 2.6.1.52), no gene assigned.